KBase model GCF_000311765.1: Folate biosynthesis
Organism: Gluconobacter oxydans H24
13 reactions and 7 genes.
The model file names no subsystems; reactions are grouped by the subsystem or pathway that their identifiers have in BiGG, VMH, KEGG or MetaCyc, so a group may be only a fragment of its pathway.

1. chorismate:L-glutamine aminotransferase (rxn01257_c0), EC 2.6.1.85
   L-Glutamine + Chorismate ⇌ L-Glutamate + ADC  (cytosol)
   Genes: B932_RS06505 or B932_RS12700

2. 7,8-dihydropteroate:L-glutamate ligase (ADP-forming) (rxn01603_c0), EC 6.3.2.12, 6.3.2.17
   ATP + L-Glutamate + Dihydropteroate → ADP + Phosphate + H+ + Dihydrofolate  (cytosol)
   Genes: B932_RS04360

3. Tetrahydrofolate:L-glutamate gamma-ligase (ADP-forming) (rxn00689_c0), EC 6.3.2.17
   ATP + L-Glutamate + Tetrahydrofolate → ADP + Phosphate + H+ + THF-L-glutamate  (cytosol)
   Genes: B932_RS04360

4. 4-amino-4-deoxychorismate pyruvate-lyase (rxn03841_c0), EC 4.1.3.38
   ADC → Pyruvate + H+ + ABEE  (cytosol)

5. 2-amino-4-hydroxy-6-hydroxymethyl-7,8-dihydropteridine-diphosphate:4-aminobenzoate 2-amino-4-hydroxydihydropteridine-6-methenyltransferase (rxn02201_c0), EC 2.5.1.15
   ABEE + 2-Amino-4-hydroxy-6-hydroxymethyl-7-8-dihydropteridinediphosphate → PPi + H+ + Dihydropteroate  (cytosol)
   Genes: B932_RS02390

6. 2-amino-4-hydroxy-6-hydroxymethyl-7,8-dihydropteridine:4-aminobenzoate 2-amino-4-hydroxydihydropteridine-6-methenyltransferase (rxn02200_c0), EC 2.5.1.15
   ABEE + 6-hydroxymethyl dihydropterin ⇌ H2O + Dihydropteroate  (cytosol)
   Genes: B932_RS02390

7. GTP 8,9-hydrolase (rxn00302_c0), EC 3.5.4.16
   H2O + GTP → Formamidopyrimidine nucleoside triphosphate  (cytosol)
   Genes: B932_RS02380

8. formamidopyrimidine nucleoside triphosphate amidohydrolase (rxn03419_c0), EC 3.5.4.16
   H2O + Formamidopyrimidine nucleoside triphosphate ⇌ Formate + H+ + 2,5-Diaminopyrimidine nucleoside triphosphate  (cytosol)
   Genes: B932_RS02380

9. 2,5-Diaminopyrimidine nucleoside triphosphate mutase (rxn03421_c0), EC 3.5.4.16
   2,5-Diaminopyrimidine nucleoside triphosphate ⇌ 2,5-Diamino-6-(5'-triphosphoryl-3',4'-trihydroxy-2'-oxopentyl)- amino-4-oxopyrimidine  (cytosol)
   Genes: B932_RS02380

10. 2-Amino-4-hydroxy-6-(erythro-1,2,3-trihydroxypropyl) dihydropteridine triphosphate hydrolase (rxn03174_c0), EC 3.5.4.16
   2,5-Diamino-6-(5'-triphosphoryl-3',4'-trihydroxy-2'-oxopentyl)- amino-4-oxopyrimidine → H2O + 7,8-Dihydroneopterin 3'-triphosphate  (cytosol)
   Genes: B932_RS02380

11. 2-Amino-4-hydroxy-6-(erythro-1,2,3-trihydroxypropyl) dihydropteridine triphosphate phosphohydrolase (alkaline optimum) (rxn03167_c0), EC 3.1.3.1
   3 H2O + 7,8-Dihydroneopterin 3'-triphosphate → 3 Phosphate + 3 H+ + Dihydroneopterin  (cytosol)
   Genes: B932_RS13445

12. 2-amino-4-hydroxy-6-(D-erythro-1,2,3-trihydroxypropyl)-7,8-dihydropteridine glycolaldehyde-lyase (rxn02504_c0), EC 4.1.2.25
   Dihydroneopterin ⇌ Glycolaldehyde + 6-hydroxymethyl dihydropterin  (cytosol)
   Genes: B932_RS02385

13. ATP:2-amino-4-hydroxy-6-hydroxymethyl-7,8-dihydropteridine 6'-pyrophosphotransferase (rxn02503_c0), EC 2.7.6.3
   ATP + 6-hydroxymethyl dihydropterin ⇌ AMP + H+ + 2-Amino-4-hydroxy-6-hydroxymethyl-7-8-dihydropteridinediphosphate  (cytosol)
   Genes: B932_RS02385

Genes: B932_RS02390, B932_RS02385, B932_RS02380, B932_RS13445, B932_RS06505, B932_RS12700, B932_RS04360